bin28.mdl (vicru93/Community-scale-metabolic-modelling-in-AD): Cell Envelope Biosynthesis
Organism: an organism or community that the file does not name
7 reactions and 12 genes.
The model file names no subsystems; reactions are grouped by the subsystem or pathway that their identifiers have in BiGG, VMH, KEGG or MetaCyc, so a group may be only a fragment of its pathway.

1. acyl-[acyl-carrier-protein] synthetase  (n-C16:1) (rxn08017_c0), EC 6.2.1.20
   ATP + ACP + hexadecenoate -> PPi + AMP + 2 H+ + Hexadecenoyl-ACP  (cytosol)
   Genes: bin28.fa_assembly.RAST.CDS.2139_mRNA and bin28.fa_assembly.RAST.CDS.2139 and bin28.fa_assembly.RAST.CDS.1232_mRNA and bin28.fa_assembly.RAST.CDS.1232

2. 3-hydroxyacyl-[acyl-carrier-protein] dehydratase (n-C12:1) (rxn07976_c0), EC 4.2.1.61
   (R)-3-hydroxy-cis-dodec-5-enoyl-[acyl-carrier protein] <-> H2O + trans-3-cis-5-dodecenoyl-[acyl-carrier protein]  (cytosol)
   Genes: bin28.fa_assembly.RAST.CDS.1913 and bin28.fa_assembly.RAST.CDS.1912 and bin28.fa_assembly.RAST.CDS.1231_mRNA and bin28.fa_assembly.RAST.CDS.1231

3. laurate-[acyl-carrier-protein] ligase (rxn08020_c0), EC 6.2.1.20
   ATP + ddca + ACP -> PPi + AMP + H+ + Dodecanoyl-ACP  (cytosol)
   Genes: bin28.fa_assembly.RAST.CDS.2139_mRNA and bin28.fa_assembly.RAST.CDS.2139 and bin28.fa_assembly.RAST.CDS.1232_mRNA and bin28.fa_assembly.RAST.CDS.1232

4. 3-hydroxyacyl-[acyl-carrier-protein] dehydratase (n-C18:0) (rxn07979_c0), EC 4.2.1.61
   R-3-Hydroxyoctadecanoyl-acyl-carrierprotein- <-> H2O + trans-octadec-2-enoyl-[acyl-carrier protein]  (cytosol)
   Genes: bin28.fa_assembly.RAST.CDS.1913 and bin28.fa_assembly.RAST.CDS.1912 and bin28.fa_assembly.RAST.CDS.1231_mRNA and bin28.fa_assembly.RAST.CDS.1231

5. enoyl-[acyl-carrier-protein] reductase (NADH) (n-C18:0) (rxn08396_c0), EC 1.3.1.9
   NADH + H+ + trans-octadec-2-enoyl-[acyl-carrier protein] <-> NAD + Octadecanoyl-ACP  (cytosol)
   Genes: bin28.fa_assembly.RAST.CDS.419 and bin28.fa_assembly.RAST.CDS.418_mRNA and bin28.fa_assembly.RAST.CDS.418 and bin28.fa_assembly.RAST.CDS.419_mRNA

6. acyl-[acyl-carrier-protein] synthetase  (n-C14:1) (rxn08015_c0), EC 6.2.1.20
   ATP + ACP + tetradecenoate -> PPi + AMP + 2 H+ + Tetradecenoyl-ACP  (cytosol)
   Genes: bin28.fa_assembly.RAST.CDS.2139_mRNA and bin28.fa_assembly.RAST.CDS.2139 and bin28.fa_assembly.RAST.CDS.1232_mRNA and bin28.fa_assembly.RAST.CDS.1232

7. 3-hydroxyacyl-[acyl-carrier-protein] dehydratase (n-C14:1) (rxn07977_c0), EC 4.2.1.61
   (R)-3-hydroxy-cis-myristol-7-eoyl-[acyl-carrier protein] <-> H2O + trans-3-cis-7-myristoleoyl-[acyl-carrier protein]  (cytosol)
   Genes: bin28.fa_assembly.RAST.CDS.1913 and bin28.fa_assembly.RAST.CDS.1912 and bin28.fa_assembly.RAST.CDS.1231_mRNA and bin28.fa_assembly.RAST.CDS.1231

Genes: bin28.fa_assembly.RAST.CDS.2139_mRNA, bin28.fa_assembly.RAST.CDS.2139, bin28.fa_assembly.RAST.CDS.1232_mRNA, bin28.fa_assembly.RAST.CDS.1232, bin28.fa_assembly.RAST.CDS.1913, bin28.fa_assembly.RAST.CDS.1912, bin28.fa_assembly.RAST.CDS.1231_mRNA, bin28.fa_assembly.RAST.CDS.1231, bin28.fa_assembly.RAST.CDS.419, bin28.fa_assembly.RAST.CDS.418_mRNA, bin28.fa_assembly.RAST.CDS.418, bin28.fa_assembly.RAST.CDS.419_mRNA